mut-chem (babakml/FBA_perturbation): Transport, Vacuolar
Organism: an organism or community that the file does not name
7 reactions and 6 genes.
The model file names no subsystems; reactions are grouped by the subsystem or pathway that their identifiers have in BiGG, VMH, KEGG or MetaCyc, so a group may be only a fragment of its pathway.

1. L-tyrosine transport in/out via proton symport
   H+ [extracellular space] + L-Tyrosine [extracellular space] <-> H+ [cytosol] + L-Tyrosine [cytosol]
   Genes: EF0636

2. L-isoeucine transport in/out via proton symport
   L-Isoleucine [extracellular space] + H+ [extracellular space] <-> H+ [cytosol] + L-Isoleucine [cytosol]
   Genes: EF0243 or (EF1255 and EF1254) or EF0179

3. L-asparagine transport in/out via proton symport
   H+ [extracellular space] + L-Asparagine [extracellular space] <-> L-Asparagine [cytosol] + H+ [cytosol]
   Genes: unknown gene

4. L-lysine transport in/out via proton symport
   L-Lysine [extracellular space] + H+ [extracellular space] <-> L-Lysine [cytosol] + H+ [cytosol]
   Genes: EF0929

5. L-leucine transport in/out via proton symport
   H+ [extracellular space] + L-Leucine [extracellular space] <-> L-Leucine [cytosol] + H+ [cytosol]
   Genes: EF0243 or (EF1255 and EF1254) or EF0179

6. L-histidine transport in via proton symport
   L-Histidine [extracellular space] + H+ [extracellular space] <-> H+ [cytosol] + L-Histidine [cytosol]
   Genes: unknown gene

7. L-glutamine transport via permease
   L-Glutamine [extracellular space] + H+ [extracellular space] <-> H+ [cytosol] + L-Glutamine [cytosol]
   Genes: unknown gene